One subsystem of lane821s003040_bin.1.o (franciscozorrilla/soil_auxo), a genome-scale metabolic model of an organism or community that the file does not name: 12 reactions and 12 genes.
The model file names no subsystems; reactions are grouped by the subsystem or pathway that their identifiers have in BiGG, VMH, KEGG or MetaCyc, so a group may be only a fragment of its pathway.

reaction | equation | compartment | EC | gene rule | PMID
4-hydroxy-L-threonine aldolase | 4-Hydroxy-L-threonine ⇌ Glycolaldehyde + Glycine | cytosol | - | - | -
Glycine hydroxymethyltransferase, reversible | L-Serine + 5,6,7,8-Tetrahydrofolate ⇌ Glycine + H2O + 5,10-Methylenetetrahydrofolate | cytosol | 2.1.2.1 | k141_77_flag_0_multi_884_8666_len_159126_65 | -
Glycine C-acetyltransferase | Acetyl-CoA + Glycine ⇌ L-2-Amino-3-oxobutanoate + CoA | cytosol | 2.3.1.29, 2.3.1.37 | k141_114_flag_0_multi_889_9372_len_339651_289 | -
D-serine dehydrogenase | NADP+ + D-Serine ⇌ 2-Aminomalonate semialdehyde + H+ + NADPH | cytosol | - | k141_129_flag_0_multi_501_9712_len_418100_239 or k141_93_flag_0_multi_827_7126_len_178939_95 | -
L-serine dehydrogenase | NADP+ + L-Serine ⇌ 2-Aminomalonate semialdehyde + H+ + NADPH | cytosol | 1.1.1.276 | k141_129_flag_0_multi_501_9712_len_418100_239 or k141_93_flag_0_multi_827_7126_len_178939_95 | -
Glycerate kinase | ATP + (R)-Glycerate → D-Glycerate 2-phosphate + ADP + H+ | cytosol | 2.7.1.165, 2.7.1.31 | k141_118_flag_0_multi_1301_7908_len_149416_8 | -
Phosphoglycerate dehydrogenase | 3-Phospho-D-glycerate + NAD+ → 3-Phosphohydroxypyruvate + H+ + NADH | cytosol | 1.1.1.95 | k141_129_flag_0_multi_501_9712_len_418100_181 | -
Phosphoserine transaminase | 3-Phosphohydroxypyruvate + L-Glutamate → 2-Oxoglutarate + O-Phospho-L-serine | cytosol | 2.6.1.52 | k141_131_flag_0_multi_1027_4769_len_394750_183 | -
Phosphoserine phosphatase (L-serine) | H2O + O-Phospho-L-serine → Phosphate + L-Serine | cytosol | 3.1.3.3 | k141_32_flag_1_multi_1223_0575_len_31285_3 | -
L-serine deaminase | L-Serine → Ammonium + Pyruvate | cytosol | 4.3.1.15, 4.3.1.17, 4.3.1.19 | k141_114_flag_0_multi_889_9372_len_339651_163 and k141_114_flag_0_multi_889_9372_len_339651_164 | -
D-serine deaminase | D-Serine → Ammonium + Pyruvate | cytosol | 4.3.1.18 | k141_131_flag_0_multi_1027_4769_len_394750_355 | -
L-threonine dehydrogenase | NAD+ + L-Threonine → L-2-Amino-3-oxobutanoate + H+ + NADH | cytosol | 1.1.1.103 | k141_114_flag_0_multi_889_9372_len_339651_288 | -

Genes: k141_129_flag_0_multi_501_9712_len_418100_239, k141_93_flag_0_multi_827_7126_len_178939_95, k141_77_flag_0_multi_884_8666_len_159126_65, k141_114_flag_0_multi_889_9372_len_339651_289, k141_118_flag_0_multi_1301_7908_len_149416_8, k141_129_flag_0_multi_501_9712_len_418100_181, k141_131_flag_0_multi_1027_4769_len_394750_183, k141_32_flag_1_multi_1223_0575_len_31285_3, k141_131_flag_0_multi_1027_4769_len_394750_355, k141_114_flag_0_multi_889_9372_len_339651_163, k141_114_flag_0_multi_889_9372_len_339651_164, k141_114_flag_0_multi_889_9372_len_339651_288

Subsystem: Glycine and Serine Metabolism